One subsystem of Lactobacillus nasuensis JCM 17158 (Tjmoutinho/Lactobacillus), a genome-scale metabolic model of Lacticaseibacillus nasuensis JCM 17158: 3 reactions and 1 gene.
The model file names no subsystems; reactions are grouped by the subsystem or pathway that their identifiers have in BiGG, VMH, KEGG or MetaCyc, so a group may be only a fragment of its pathway.

reaction | equation | compartment | EC | gene rule | PMID
Palmitate:CoA ligase (AMP-forming) | ATP + CoA + Palmitate → PPi + AMP + H+ + Palmitoyl-CoA | cytosol | 6.2.1.3 | 1291734_._4_._peg_._1516 | -
FabH | CoA + CO2 + Acetoacetyl-ACP → Acetyl-CoA + Malonyl-acyl-carrierprotein- | cytosol | 2.3.1.180 | - | -
fatty-acyl-ACP hydrolase | ocdca + ACP → H2O + Octadecanoyl-ACP | cytosol | 3.1.2.14 | - | -

Subsystem: Fatty acid biosynthesis